Reactions with no subsystem in Phocaeicola plebeius DSM 17135 (part 4 of 12)
Subsystem of communityA_484018_6_modelXA_742823_3_model (LuisSoares/MMinte), a genome-scale metabolic model of Phocaeicola plebeius DSM 17135. It holds 2013 reactions and 1232 genes.

520. 8 methyl 3 oxo nonanoyl ACP NADP oxidoreductase (modelA_rxn05418_c0)
   NADPH + H + 8 methyl 3 oxo nonanoyl ACP ⇌ NADP + 8 methyl 3 hydroxy nonanoyl ACP  (cytosol_0)
   Genes: (fig|484018.6.peg.139) or (fig|484018.6.peg.383)

521. Decanoyl acyl carrier protein malonyl acyl carrier protein C acyltransferase decarboxylating (modelA_rxn05348_c0)
   Decanoyl ACP + Malonyl acyl carrierprotein → CO2 + 3 oxododecanoyl acp + ACP  (cytosol_0)
   Genes: ((fig|484018.6.peg.1148) and (fig|484018.6.peg.1549)) or (fig|484018.6.peg.377) or (fig|484018.6.peg.1564)

522. 3R 3 Hydroxydodecanoyl acyl carrier protein NADP oxidoreductase (modelA_rxn05340_c0)
   NADP + D 3 Hydroxydodecanoyl acp ⇌ NADPH + 3 oxododecanoyl acp  (cytosol_0)
   Genes: (fig|484018.6.peg.139) or (fig|484018.6.peg.383)

523. 9 methyl decanoyl ACP malonyl acyl carrier protein C acyltransferase decarboxylating (modelA_rxn05396_c0)
   Malonyl acyl carrierprotein + 9 methyl decanoyl ACP → CO2 + ACP + 11 methyl 3 oxo dodecanoyl ACP  (cytosol_0)
   Genes: (fig|484018.6.peg.1148) and (fig|484018.6.peg.1549)

524. 11 methyl 3 oxo dodecanoyl ACP NADP oxidoreductase (modelA_rxn05397_c0)
   NADPH + H + 11 methyl 3 oxo dodecanoyl ACP ⇌ NADP + 11 methyl 3 hydroxy dodecanoyl ACP  (cytosol_0)
   Genes: (fig|484018.6.peg.139) or (fig|484018.6.peg.383)

525. 11 methyl 3 hydroxy dodecanoyl ACP hydro lyase (modelA_rxn05398_c0)
   11 methyl 3 hydroxy dodecanoyl ACP → H2O + 11 methyl trans dodec 2 enoyl ACP  (cytosol_0)
   Genes: unknown gene

526. 11 methyl trans dodec 2 enoyl ACP NAD oxidoreductase A specific (modelA_rxn05442_c0)
   NADH + H + 11 methyl trans dodec 2 enoyl ACP → NAD + 11 methyl dodecanoyl ACP  (cytosol_0)
   Genes: fig|484018.6.peg.2790

527. 12 methyl tridecanoyl ACP malonyl acyl carrier protein C acyltransferase decarboxylating (modelA_rxn05429_c0)
   Malonyl acyl carrierprotein + 12 methyl tridecanoyl ACP → CO2 + ACP + 14 methyl 3 oxo pentadecanoyl ACP  (cytosol_0)
   Genes: (fig|484018.6.peg.1148) and (fig|484018.6.peg.1549)

528. 14 methyl 3 oxo pentadecanoyl ACP NADP oxidoreductase (modelA_rxn05430_c0)
   NADPH + H + 14 methyl 3 oxo pentadecanoyl ACP ⇌ NADP + 14 methyl 3 hydroxy pentadecanoyl ACP  (cytosol_0)
   Genes: (fig|484018.6.peg.139) or (fig|484018.6.peg.383)

529. 5 methyl hexanoyl ACP malonyl acyl carrier protein C acyltransferase decarboxylating (modelA_rxn05388_c0)
   Malonyl acyl carrierprotein + 5 methyl hexanoyl ACP → CO2 + ACP + 7 methyl 3 oxo octanoyl ACP  (cytosol_0)
   Genes: (fig|484018.6.peg.1148) and (fig|484018.6.peg.1549)

530. 7 methyl 3 oxo octanoyl ACP NADP oxidoreductase (modelA_rxn05389_c0)
   NADPH + H + 7 methyl 3 oxo octanoyl ACP ⇌ NADP + 7 methyl 3 hydroxy octanoyl ACP  (cytosol_0)
   Genes: (fig|484018.6.peg.139) or (fig|484018.6.peg.383)

531. 7 methyl 3 hydroxy octanoyl ACP hydro lyase (modelA_rxn05390_c0)
   7 methyl 3 hydroxy octanoyl ACP → H2O + 7 methyl trans oct 2 enoyl ACP  (cytosol_0)
   Genes: unknown gene

532. 7 methyl trans oct 2 enoyl ACP NAD oxidoreductase A specific (modelA_rxn05440_c0)
   NADH + H + 7 methyl trans oct 2 enoyl ACP → NAD + 7 methyl octanoyl ACP  (cytosol_0)
   Genes: fig|484018.6.peg.2790

533. 4 methyl hexanoyl ACP malonyl acyl carrier protein C acyltransferase decarboxylating (modelA_rxn05363_c0)
   Malonyl acyl carrierprotein + 4 methyl hexanoyl ACP → CO2 + ACP + 6 methyl 3 oxo octanoyl ACP  (cytosol_0)
   Genes: (fig|484018.6.peg.1148) and (fig|484018.6.peg.1549)

534. 6 methyl 3 oxo octanoyl ACP NADP oxidoreductase (modelA_rxn05364_c0)
   NADPH + H + 6 methyl 3 oxo octanoyl ACP ⇌ NADP + 6 methyl 3 hydroxy octanoyl ACP  (cytosol_0)
   Genes: (fig|484018.6.peg.139) or (fig|484018.6.peg.383)

535. 6 methyl 3 hydroxy octanoyl ACP hydro lyase (modelA_rxn05365_c0)
   6 methyl 3 hydroxy octanoyl ACP → H2O + 6 methyl trans oct 2 enoyl ACP  (cytosol_0)
   Genes: unknown gene

536. 6 methyl trans oct 2 enoyl ACP NAD oxidoreductase A specific (modelA_rxn05434_c0)
   NADH + H + 6 methyl trans oct 2 enoyl ACP → NAD + 6 methyl octanoyl ACP  (cytosol_0)
   Genes: fig|484018.6.peg.2790

537. 3 Oxooctodecanoyl ACP malonyl acyl carrier protein C acyltransferase decarboxylating (modelA_rxn05460_c0)
   hexadecanoyl acp + Malonyl acyl carrierprotein → CO2 + ACP + 3 Oxooctodecanoyl ACP  (cytosol_0)
   Genes: (fig|484018.6.peg.1148) and (fig|484018.6.peg.1549)

538. 3 Hydroxyoctodecanoyl ACP NADP oxidoreductase (modelA_rxn05461_c0)
   NADPH + H + 3 Oxooctodecanoyl ACP ⇌ NADP + 3 Hydroxyoctodecanoyl ACP  (cytosol_0)
   Genes: (fig|484018.6.peg.139) or (fig|484018.6.peg.383)

539. Tetradecanoyl acyl carrier protein malonyl acyl carrier protein C acyltransferase decarboxylating (modelA_rxn05344_c0)
   Myristoyl ACP + Malonyl acyl carrierprotein → CO2 + 3 oxohexadecanoyl acp + ACP  (cytosol_0)
   Genes: ((fig|484018.6.peg.1148) and (fig|484018.6.peg.1549)) or (fig|484018.6.peg.377) or (fig|484018.6.peg.1564)

540. 3R 3 Hydroxypalmitoyl acyl carrier protein NADP oxidoreductase (modelA_rxn05336_c0)
   NADP + R 3 hydroxypalmitoyl acyl carrierprotein ⇌ NADPH + 3 oxohexadecanoyl acp  (cytosol_0)
   Genes: (fig|484018.6.peg.139) or (fig|484018.6.peg.383)

541. 8 methyl nonanoyl ACP malonyl acyl carrier protein C acyltransferase decarboxylating (modelA_rxn05421_c0)
   Malonyl acyl carrierprotein + 8 methyl nonanoyl ACP → CO2 + ACP + 10 methyl 3 oxo undecanoyl ACP  (cytosol_0)
   Genes: (fig|484018.6.peg.1148) and (fig|484018.6.peg.1549)

542. 10 methyl 3 oxo undecanoyl ACP NADP oxidoreductase (modelA_rxn05422_c0)
   NADPH + H + 10 methyl 3 oxo undecanoyl ACP ⇌ NADP + 10 methyl 3 hydroxy undecanoyl ACP  (cytosol_0)
   Genes: (fig|484018.6.peg.139) or (fig|484018.6.peg.383)

543. Octanoyl acyl carrier protein malonyl acyl carrier protein C acyltransferase decarboxylating (modelA_rxn05343_c0)
   Octanoyl ACP + Malonyl acyl carrierprotein → CO2 + 3 oxodecanoyl acp + ACP  (cytosol_0)
   Genes: ((fig|484018.6.peg.1148) and (fig|484018.6.peg.1549)) or (fig|484018.6.peg.377) or (fig|484018.6.peg.1564)

544. 3R 3 Hydroxydecanoyl acyl carrier protein NADP oxidoreductase (modelA_rxn05338_c0)
   NADP + R 3 Hydroxydecanoyl acyl carrier protein ⇌ NADPH + H + 3 oxodecanoyl acp  (cytosol_0)
   Genes: (fig|484018.6.peg.139) or (fig|484018.6.peg.383)

545. 10 methyl undecanoyl ACP malonyl acyl carrier protein C acyltransferase decarboxylating (modelA_rxn05425_c0)
   Malonyl acyl carrierprotein + 10 methyl undecanoyl ACP → CO2 + ACP + 12 methyl 3 oxo tridecanoyl ACP  (cytosol_0)
   Genes: (fig|484018.6.peg.1148) and (fig|484018.6.peg.1549)

546. 12 methyl 3 oxo tridecanoyl ACP NADP oxidoreductase (modelA_rxn05426_c0)
   NADPH + H + 12 methyl 3 oxo tridecanoyl ACP ⇌ NADP + 12 methyl 3 hydroxy tridecanoyl ACP  (cytosol_0)
   Genes: (fig|484018.6.peg.139) or (fig|484018.6.peg.383)

547. 5 methyl 3 oxo hexanoyl ACP NADP oxidoreductase (modelA_rxn05385_c0)
   NADPH + H + 5 methyl 3 oxo hexanoyl ACP ⇌ NADP + 5 methyl 3 hydroxy hexanoyl ACP  (cytosol_0)
   Genes: (fig|484018.6.peg.139) or (fig|484018.6.peg.383)

548. 5 methyl 3 hydroxy hexanoyl ACP hydro lyase (modelA_rxn05386_c0)
   5 methyl 3 hydroxy hexanoyl ACP → H2O + 5 methyl trans hex 2 enoyl ACP  (cytosol_0)
   Genes: unknown gene

549. 5 methyl trans hex 2 enoyl ACP NAD oxidoreductase A specific (modelA_rxn05439_c0)
   NADH + H + 5 methyl trans hex 2 enoyl ACP → NAD + 5 methyl hexanoyl ACP  (cytosol_0)
   Genes: fig|484018.6.peg.2790

550. 9 methyl 3 oxo decanoyl ACP NADP oxidoreductase (modelA_rxn05393_c0)
   NADPH + H + 9 methyl 3 oxo decanoyl ACP ⇌ NADP + 9 methyl 3 hydroxy decanoyl ACP  (cytosol_0)
   Genes: (fig|484018.6.peg.139) or (fig|484018.6.peg.383)

551. 9 methyl 3 hydroxy decanoyl ACP hydro lyase (modelA_rxn05394_c0)
   9 methyl 3 hydroxy decanoyl ACP → H2O + 9 methyl trans dec 2 enoyl ACP  (cytosol_0)
   Genes: unknown gene

552. 9 methyl trans dec 2 enoyl ACP NAD oxidoreductase A specific (modelA_rxn05441_c0)
   NADH + H + 9 methyl trans dec 2 enoyl ACP → NAD + 9 methyl decanoyl ACP  (cytosol_0)
   Genes: fig|484018.6.peg.2790

553. 4 methyl 3 oxo pentanoyl ACP NADP oxidoreductase (modelA_rxn05410_c0)
   NADPH + H + 4 methyl 3 oxo pentanoyl ACP ⇌ NADP + 4 methyl 3 hydroxy pentanoyl ACP  (cytosol_0)
   Genes: (fig|484018.6.peg.139) or (fig|484018.6.peg.383)

554. 4 methyl 3 oxo hexanoyl ACP NADP oxidoreductase (modelA_rxn05360_c0)
   NADPH + H + 4 methyl 3 oxo hexanoyl ACP ⇌ NADP + 4 methyl 3 hydroxy hexanoyl ACP  (cytosol_0)
   Genes: (fig|484018.6.peg.139) or (fig|484018.6.peg.383)

555. 4 methyl 3 hydroxy hexanoyl ACP hydro lyase (modelA_rxn05361_c0)
   4 methyl 3 hydroxy hexanoyl ACP → H2O + 4 methyl trans hex 2 enoyl ACP  (cytosol_0)
   Genes: unknown gene

556. 4 methyl trans hex 2 enoyl ACP NAD oxidoreductase A specific (modelA_rxn05433_c0)
   NADH + H + 4 methyl trans hex 2 enoyl ACP → NAD + 4 methyl hexanoyl ACP  (cytosol_0)
   Genes: fig|484018.6.peg.2790

557. Phospholipase A2 phosphatidylglycerol n C18 0 periplasm (modelA_rxn09163_c0)
   H + ocdca + 1 Acyl sn glycero 3 phosphoglycerol octadecanoyl → H2O + Phosphatidylglycerol dioctadecanoyl  (cytosol_0)
   Genes: unknown gene

558. Phospholipase A1 phosphatidate n C18 0 periplasm (modelA_rxn09128_c0)
   H + ocdca + 2 octadecanoyl sn glycerol 3 phosphate → H2O + 1 2 dioctadecanoyl sn glycerol 3 phosphate  (cytosol_0)
   Genes: unknown gene

559. diacylglycerol kinase n C18 0 (modelA_rxn08299_c0)
   ATP + 1 2 Diacyl sn glycerol dioctadecanoyl ⇌ ADP + 1 2 dioctadecanoyl sn glycerol 3 phosphate  (cytosol_0)
   Genes: fig|484018.6.peg.2599

560. Lysophospholipase L1 2 acylglycerophosphoglycerol n C14 1 periplasm (modelA_rxn08812_c0)
   H2O + 1 Acyl sn glycero 3 phosphoglycerol tetradec 7 enoyl ⇌ H + Glycerophosphoglycerol + tetradecenoate  (cytosol_0)
   Genes: fig|484018.6.peg.3436

561. Lysophospholipase L2 2 acylglycerophosphoglycerol n C14 0 (modelA_rxn08846_c0)
   H2O + 2 Acyl sn glycero 3 phosphoglycerol tetradecanoyl ⇌ H + Glycerophosphoglycerol + Myristic acid  (cytosol_0)
   Genes: fig|484018.6.peg.3436

562. Lysophospholipase L2 2 acylglycerophosphoglycerol n C18 1 (modelA_rxn08851_c0)
   H2O + 2 Acyl sn glycero 3 phosphoglycerol octadec 11 enoyl ⇌ H + Glycerophosphoglycerol + octadecenoate  (cytosol_0)
   Genes: fig|484018.6.peg.3436

563. Lysophospholipase L1 2 acylglycerophosphoglycerol n C14 0 periplasm (modelA_rxn08811_c0)
   H2O + 1 Acyl sn glycero 3 phosphoglycerol tetradecanoyl ⇌ H + Glycerophosphoglycerol + Myristic acid  (cytosol_0)
   Genes: fig|484018.6.peg.3436

564. Lysophospholipase L1 2 acylglycerophosphoglycerol n C18 1 periplasm (modelA_rxn08816_c0)
   H2O + 1 Acyl sn glycero 3 phosphoglycerol octadec 11 enoyl ⇌ H + Glycerophosphoglycerol + octadecenoate  (cytosol_0)
   Genes: fig|484018.6.peg.3436

565. Lysophospholipase L2 2 acylglycerophosphoglycerol n C16 1 (modelA_rxn08849_c0)
   H2O + 2 Acyl sn glycero 3 phosphoglycerol hexadec 9 enoyl ⇌ H + Glycerophosphoglycerol + hexadecenoate  (cytosol_0)
   Genes: fig|484018.6.peg.3436

566. fatty acid CoA ligase hexadecenoate peroxisomal (modelA_rxn09450_c0)
   ATP + CoA + hexadecenoate → PPi + AMP + Hexadecenoyl CoA  (cytosol_0)
   Genes: (fig|484018.6.peg.2538) or (fig|484018.6.peg.342) or (fig|484018.6.peg.2537) or (fig|484018.6.peg.2615) or (fig|484018.6.peg.1184)

567. fatty acid CoA ligase octadecenoate (modelA_rxn09448_c0)
   ATP + CoA + octadecenoate → PPi + AMP + Octadecenoyl CoA  (cytosol_0)
   Genes: (fig|484018.6.peg.2538) or (fig|484018.6.peg.342) or (fig|484018.6.peg.2537) or (fig|484018.6.peg.2615) or (fig|484018.6.peg.1184)

568. acyl coenzyme A ligase (modelA_rxn05736_c0)
   ATP + CoA + Myristic acid → PPi + AMP + H + Myristoyl CoA  (cytosol_0)
   Genes: (fig|484018.6.peg.2538) or (fig|484018.6.peg.342) or (fig|484018.6.peg.2537) or (fig|484018.6.peg.2615) or (fig|484018.6.peg.1184)

569. Palmitoyl CoA retinol O acyltransferase (modelA_rxn11892_c0)
   Palmitoyl CoA + 11 cis Retinol ⇌ CoA + 11 cis Retinyl palmitate  (cytosol_0)
   Genes: fig|484018.6.peg.204

570. UTP ammonia ligase ADP forming (modelA_rxn00410_c0)
   ATP + NH3 + UTP ⇌ ADP + Phosphate + CTP + 2 H  (cytosol_0)
   Genes: (fig|484018.6.peg.1457) or (fig|484018.6.peg.3388)

571. CTP 2 C Methyl D erythritol 4 phosphate cytidylyltransferase (modelA_rxn03907_c0)
   CTP + 2 C methyl D erythritol4 phosphate ⇌ PPi + 4 cytidine5 diphospho 2 C methyl D erythritol  (cytosol_0)
   Genes: fig|484018.6.peg.3413

572. ATP 4 Cytidine 5 diphospho 2 C methyl D erythritol 2 phosphotransferase (modelA_rxn03908_c0)
   ATP + 4 cytidine5 diphospho 2 C methyl D erythritol ⇌ ADP + H + 2 phospho 4 cytidine5 diphospho 2 C methyl D erythritol  (cytosol_0)
   Genes: fig|484018.6.peg.2075

573. 2 Phospho 4 cytidine 5 diphospho 2 C methyl D erythritol CMP lyase cyclizing (modelA_rxn03910_c0)
   2 phospho 4 cytidine5 diphospho 2 C methyl D erythritol ⇌ CMP + 2 C methyl D erythritol2 4 cyclodiphosphate  (cytosol_0)
   Genes: fig|484018.6.peg.211

574. 2C methyl D erythritol 2 4 cyclodiphosphate dehydratase (modelA_rxn05293_c0)
   NADH + H + 2 C methyl D erythritol2 4 cyclodiphosphate → H2O + NAD + 1 Hydroxy 2 methyl 2 butenyl 4 diphosphate  (cytosol_0)
   Genes: fig|484018.6.peg.3291

575. dimethyallyl diphosphate NADP oxidoreductase (modelA_rxn04996_c0)
   NADPH + H + 1 Hydroxy 2 methyl 2 butenyl 4 diphosphate → H2O + NADP + DMAPP  (cytosol_0)
   Genes: fig|484018.6.peg.2854

576. Isopentenyl diphosphate delta3 delta2 isomerase (modelA_rxn00830_c0)
   Isopentenyldiphosphate ⇌ DMAPP  (cytosol_0)
   Genes: fig|484018.6.peg.2187

577. dimethylallyl diphosphate leachianone G 2 dimethylallyltransferase (modelA_rxn14090_c0)
   DMAPP + Leachianone G ⇌ PPi + H + Sophoraflavanone G  (cytosol_0)
   Genes: (fig|484018.6.peg.2817) or (fig|484018.6.peg.2489)

578. GPPSYN RXN (modelA_rxn01213_c0)
   Isopentenyldiphosphate + DMAPP → PPi + H + Geranyldiphosphate  (cytosol_0)
   Genes: unknown genes and (fig|484018.6.peg.2851) and unknown gene

579. Geranyl diphosphate isopentenyl diphosphate geranyltrans transferase (modelA_rxn01466_c0)
   Isopentenyldiphosphate + Geranyldiphosphate → PPi + H + Farnesyldiphosphate  (cytosol_0)
   Genes: unknown genes and (fig|484018.6.peg.2851) and unknown gene

580. trans trans Farnesyl diphosphate isopentenyl diphosphate farnesyltranstransferase (modelA_rxn01486_c0)
   Isopentenyldiphosphate + Farnesyldiphosphate → PPi + H + Geranylgeranyl diphosphate  (cytosol_0)
   Genes: fig|484018.6.peg.2851

581. Farnesyl diphosphate Isopentenyl diphosphate farnesyl cistransferase (modelA_rxn03843_c0)
   Isopentenyldiphosphate + Farnesyldiphosphate → PPi + H + trans trans cis Geranylgeranyl diphosphate  (cytosol_0)
   Genes: (fig|484018.6.peg.965) or (fig|484018.6.peg.1527)

582. 2E 6E farnesyl diphosphate lyase 3E 6E alpha farnesene forming (modelA_rxn14294_c0)
   Farnesyldiphosphate ⇌ PPi + H + alpha Farnesene  (cytosol_0)
   Genes: fig|484018.6.peg.1877

583. Undecaprenyl diphosphate synthase (modelA_rxn09345_c0)
   8 Isopentenyldiphosphate + Farnesyldiphosphate ⇌ 8 PPi + 8 H + Bactoprenyl diphosphate  (cytosol_0)
   Genes: (fig|484018.6.peg.965) or (fig|484018.6.peg.1527)

584. Peptidoglycan subunit synthesis (modelA_rxn10199_c0)
   Undecaprenyl diphospho N acetylmuramoyl N acetylglucosamine L ala D glu meso 2 6 diaminopimeloyl D ala D ala + Peptidoglycan polymer n 1 subunits ⇌ Bactoprenyl diphosphate + Peptidoglycan polymer n subunits  (cytosol_0)
   Genes: fig|484018.6.peg.2683

585. undecaprenyl diphosphate phosphohydrolase (modelA_rxn03901_c0)
   H2O + Bactoprenyl diphosphate → Phosphate + 2 H + Undecaprenylphosphate  (cytosol_0)
   Genes: fig|484018.6.peg.997

586. 2E 6E farnesyl diphosphate isopentenyl diphosphate farnesyltranstransferase adding 3 isopentenyl units (modelA_rxn13477_c0)
   3 Isopentenyldiphosphate + Farnesyldiphosphate → 3 PPi + 3 H + all trans Hexaprenyl diphosphate  (cytosol_0)
   Genes: unknown gene

587. R05612 (modelA_rxn03891_c0)
   Isopentenyldiphosphate + all trans Hexaprenyl diphosphate → PPi + H + all trans Heptaprenyl diphosphate  (cytosol_0)
   Genes: unknown gene

588. R05611 (modelA_rxn12008_c0)
   Isopentenyldiphosphate + all trans Heptaprenyl diphosphate → PPi + H + Farnesylfarnesylgeraniol  (cytosol_0)
   Genes: unknown gene

589. all trans octaprenyl diphosphate 4 hydroxybenzoate 3 octaprenyltransferase (modelA_rxn03893_c0)
   4 Hydroxybenzoate + Farnesylfarnesylgeraniol → PPi + H + 3 Octaprenyl 4 hydroxybenzoate  (cytosol_0)
   Genes: unknown gene

590. 3 octaprenyl 4 hydroxybenzoate carboxy lyase (modelA_rxn03393_c0)
   H + 3 Octaprenyl 4 hydroxybenzoate → CO2 + 2 Octaprenylphenol  (cytosol_0)
   Genes: unknown gene

591. 2 octaprenylphenol hydroxylase (modelA_rxn12225_c0)
   O2 + 2 2 Octaprenylphenol → 2 2 Octaprenyl 6 hydroxyphenol  (cytosol_0)
   Genes: unknown gene

592. S adenosyl L methionine 3 all trans octaprenylbenzene 1 2 diol 2 O methyltransferase (modelA_rxn03395_c0)
   S Adenosyl L methionine + 2 Octaprenyl 6 hydroxyphenol → S Adenosyl homocysteine + H + 2 Octaprenyl 6 methoxyphenol  (cytosol_0)
   Genes: unknown gene

593. S Adenosyl L methionine 16 methoxy 2 3 dihydro 3 hydroxytabersonine N methyltransferase (modelA_rxn02819_c0)
   S Adenosyl L methionine + 16 Methoxy 2 3 dihydro 3 hydroxytabersonine ⇌ S Adenosyl homocysteine + H + Deacetoxyvindoline  (cytosol_0)
   Genes: fig|484018.6.peg.2002

594. S Adenosyl L methionine zymosterol C methyltransferase (modelA_rxn03063_c0)
   S Adenosyl L methionine + Zymosterol ⇌ S Adenosyl homocysteine + H + Fecosterol  (cytosol_0)
   Genes: (fig|484018.6.peg.2398) or (fig|484018.6.peg.2799)

595. S Adenosyl L methionine unsaturated phospholipid methyltransferase methenylating (modelA_rxn06372_c0)
   S Adenosyl L methionine + Phospholipid olefinic fatty acid ⇌ S Adenosyl homocysteine + H + Phospholipid methylene fatty acid  (cytosol_0)
   Genes: fig|484018.6.peg.2373

596. S Adenosyl L homocysteine hydrolase (modelA_rxn00141_c0)
   H2O + S Adenosyl homocysteine → Homocysteine + Adenosine  (cytosol_0)
   Genes: unknown gene

597. ATP adenosine 5 phosphotransferase (modelA_rxn00134_c0)
   ATP + Adenosine ⇌ ADP + AMP + H  (cytosol_0)
   Genes: fig|484018.6.peg.2984

598. 2 octaprenyl 6 methoxyphenol hydroxylase (modelA_rxn12224_c0)
   O2 + 2 Octaprenyl 6 methoxyphenol → H2O + 2 Octaprenyl 6 methoxy 1 4 benzoquinone  (cytosol_0)
   Genes: unknown gene

599. modelA_rxn03397_c0
   S Adenosyl L methionine + 2 Octaprenyl 6 methoxy 1 4 benzoquinone → S Adenosyl homocysteine + H + 2 Octaprenyl 3 methyl 6 methoxy 1 4 benzoquinone  (cytosol_0)
   Genes: unknown gene

600. 2 Octaprenyl 3 methyl 6 methoxy 1 4 benzoquinone NADPH2 oxygen oxidoreductase (modelA_rxn04139_c0)
   NADPH + O2 + H + 2 Octaprenyl 3 methyl 6 methoxy 1 4 benzoquinone → H2O + NADP + 2 Octaprenyl 3 methyl 5 hydroxy 6 methoxy 1 4 benzoquinone  (cytosol_0)
   Genes: unknown gene

601. R05614 (modelA_rxn11946_c0)
   S Adenosyl L methionine + 2 Octaprenyl 3 methyl 5 hydroxy 6 methoxy 1 4 benzoquinone → S Adenosyl homocysteine + H + Ubiquinone 8  (cytosol_0)
   Genes: unknown gene

602. 1 4 dihydroxy 2 naphthoate octaprenyltransferase (modelA_rxn08333_c0)
   1 4 Dihydroxy 2 naphthoate + Farnesylfarnesylgeraniol → CO2 + PPi + 2 Demethylmenaquinol 8  (cytosol_0)
   Genes: unknown gene

603. geranyl diphosphate diphosphate lyase 3R linalool forming (modelA_rxn07448_c0)
   H2O + Geranyldiphosphate ⇌ PPi + H + Linalool  (cytosol_0)
   Genes: fig|484018.6.peg.2902

604. 2 Isopentenyl diphosphate ATP delta2 isopentenyltransferase (modelA_rxn07841_c0)
   ATP + DMAPP ⇌ PPi + H + Isopentenyl ATP  (cytosol_0)
   Genes: fig|484018.6.peg.198

605. 2 Isopentenyl diphosphate ADP delta2 isopentenyltransferase (modelA_rxn07842_c0)
   ADP + DMAPP ⇌ PPi + H + Isopentenyl ADP  (cytosol_0)
   Genes: fig|484018.6.peg.198

606. dimethylallyl diphosphate naringenin 8 dimethylallyltransferase (modelA_rxn14264_c0)
   DMAPP + Naringenin ⇌ PPi + H + Flavaprenin  (cytosol_0)
   Genes: fig|484018.6.peg.3417

607. R08210 (modelA_rxn08352_c0)
   NADH + H + 1 Hydroxy 2 methyl 2 butenyl 4 diphosphate → H2O + NAD + DMAPP  (cytosol_0)
   Genes: fig|484018.6.peg.2854

608. isopentenyl diphosphate NAD oxidoreductase (modelA_rxn08756_c0)
   NADH + H + 1 Hydroxy 2 methyl 2 butenyl 4 diphosphate → H2O + NAD + Isopentenyldiphosphate  (cytosol_0)
   Genes: fig|484018.6.peg.2854

609. isopentenyl diphosphate NADP oxidoreductase (modelA_rxn04113_c0)
   NADPH + H + 1 Hydroxy 2 methyl 2 butenyl 4 diphosphate → H2O + NADP + Isopentenyldiphosphate  (cytosol_0)
   Genes: fig|484018.6.peg.2854

610. CDP diacylglycerol synthetase n C18 1 (modelA_rxn08312_c0)
   CTP + 1 2 dioctadec 11 enoyl sn glycerol 3 phosphate ⇌ PPi + H + CDP 1 2 dioctadec 11 enoylglycerol  (cytosol_0)
   Genes: fig|484018.6.peg.2208

611. Phosphatidylserine syntase n C18 1 (modelA_rxn09211_c0)
   L Serine + CDP 1 2 dioctadec 11 enoylglycerol → CMP + 2 H + phosphatidylserine dioctadec 11 enoyl  (cytosol_0)
   Genes: fig|484018.6.peg.1095

612. Phosphatidylserine decarboxylase n C18 1 (modelA_rxn09203_c0)
   2 H + phosphatidylserine dioctadec 11 enoyl ⇌ CO2 + phosphatidylethanolamine dioctadec 11 enoyl  (cytosol_0)
   Genes: fig|484018.6.peg.1094

613. CDP diacylglycerol synthetase n C16 0 (modelA_rxn08309_c0)
   CTP + 1 2 dihexadecanoyl sn glycerol 3 phosphate ⇌ PPi + H + CDP 1 2 dihexadecanoylglycerol  (cytosol_0)
   Genes: fig|484018.6.peg.2208

614. Phosphatidylserine syntase n C16 0 (modelA_rxn09208_c0)
   L Serine + CDP 1 2 dihexadecanoylglycerol → CMP + 2 H + phosphatidylserine dihexadecanoyl  (cytosol_0)
   Genes: fig|484018.6.peg.1095

615. Phosphatidylserine decarboxylase n C16 0 (modelA_rxn09200_c0)
   2 H + phosphatidylserine dihexadecanoyl ⇌ CO2 + phosphatidylethanolamine dihexadecanoyl  (cytosol_0)
   Genes: fig|484018.6.peg.1094

616. isopentadecanoyl phosphatidate cytidylyltransferase (modelA_rxn10223_c0)
   CTP + 1 2 diisopentadecanoyl sn glycerol 3 phosphate ⇌ PPi + H + CDP 1 2 diisopentadecanoylglycerol  (cytosol_0)
   Genes: fig|484018.6.peg.2208

617. isopentadecanoyl CDPdiacylglycerol serine O phosphatidyltransferase (modelA_rxn10229_c0)
   L Serine + CDP 1 2 diisopentadecanoylglycerol → CMP + 2 H + Diisopentadecanoylphosphatidylserine  (cytosol_0)
   Genes: fig|484018.6.peg.1095

618. isopentadecanoyl phosphatidylserine decarboxylase (modelA_rxn10235_c0)
   2 H + Diisopentadecanoylphosphatidylserine ⇌ CO2 + Diisopentadecanoylphosphatidylethanolamine  (cytosol_0)
   Genes: fig|484018.6.peg.1094

619. ATP CDP phosphotransferase (modelA_rxn00409_c0)
   ATP + CDP ⇌ ADP + CTP  (cytosol_0)
   Genes: fig|484018.6.peg.3215

620. CDP diacylglycerol synthetase n C14 0 (modelA_rxn08307_c0)
   CTP + 1 2 ditetradecanoyl sn glycerol 3 phosphate ⇌ PPi + H + CDP 1 2 ditetradecanoylglycerol  (cytosol_0)
   Genes: fig|484018.6.peg.2208

621. Phosphatidylserine syntase n C14 0 (modelA_rxn09206_c0)
   L Serine + CDP 1 2 ditetradecanoylglycerol → CMP + 2 H + phosphatidylserine ditetradecanoyl  (cytosol_0)
   Genes: fig|484018.6.peg.1095

622. Phosphatidylserine decarboxylase n C14 0 (modelA_rxn09198_c0)
   2 H + phosphatidylserine ditetradecanoyl ⇌ CO2 + phosphatidylethanolamine ditetradecanoyl  (cytosol_0)
   Genes: fig|484018.6.peg.1094

623. L Glutamine amidohydrolase (modelA_rxn00189_c0)
   H2O + L Glutamine → NH3 + L Glutamate  (cytosol_0)
   Genes: fig|484018.6.peg.2370

624. hydrogen carbonate L glutamine amido ligase ADP forming carbamate phosphorylating (modelA_rxn00414_c0)
   H2O + 2 ATP + L Glutamine + H2CO3 → 2 ADP + Phosphate + L Glutamate + 2 H + Carbamoylphosphate  (cytosol_0)
   Genes: (fig|484018.6.peg.3070) and ((fig|484018.6.peg.3069) or (fig|484018.6.peg.1063))

625. Carbamoyl phosphate oxamate carbamoyltransferase (modelA_rxn02104_c0)
   Carbamoylphosphate + Oxamate ⇌ Phosphate + Oxalurate  (cytosol_0)
   Genes: fig|484018.6.peg.3325

626. Carbon dioxide ammonia ligase ADP forming carbamate phosphorylating (modelA_rxn00113_c0)
   H2O + 2 ATP + CO2 + NH3 ⇌ 2 ADP + Phosphate + 3 H + Carbamoylphosphate  (cytosol_0)
   Genes: fig|484018.6.peg.1457

627. carbamoyl phosphate N2 acetyl L ornithine carbamoyltransferase (modelA_rxn05012_c0)
   Carbamoylphosphate + N Acetylornithine → Phosphate + H + N Acetyl L citrulline  (cytosol_0)
   Genes: (fig|484018.6.peg.3325) or (fig|484018.6.peg.2119)

628. L threonine ammonia lyase 2 oxobutanoate forming (modelA_rxn00737_c0)
   L Threonine → NH3 + 2 Oxobutyrate  (cytosol_0)
   Genes: fig|484018.6.peg.1882

629. 2R 3S 3 methylmalate NAD oxidoreductase (modelA_rxn00735_c0)
   NADH + CO2 + 2 Oxobutyrate ⇌ NAD + D erythro 3 Methylmalate  (cytosol_0)
   Genes: fig|484018.6.peg.1565

630. 2 Phosphonoacetaldehyde phosphonohydrolase (modelA_rxn00537_c0)
   H2O + Phosphonoacetaldehyde → Phosphate + H + Acetaldehyde  (cytosol_0)
   Genes: fig|484018.6.peg.761

631. L Cysteine hydrogen sulfide lyase deaminating pyruvate forming (modelA_rxn00566_c0)
   H2O + L Cysteine → NH3 + Pyruvate + H + H2S  (cytosol_0)
   Genes: (fig|484018.6.peg.504) or (fig|484018.6.peg.2541)

632. O3 acetyl L serine hydrogen sulfide 2 amino 2 carboxyethyltransferase (modelA_rxn00649_c0)
   H2S + O Acetyl L serine → Acetate + L Cysteine  (cytosol_0)
   Genes: fig|484018.6.peg.141

633. O4 succinyl L homoserine hydrogen sulfide S 3 amino 3 carboxypropyltransferase (modelA_rxn05957_c0)
   H2S + O Succinyl L homoserine → Succinate + Homocysteine  (cytosol_0)
   Genes: (fig|484018.6.peg.2183) or (fig|484018.6.peg.1141)

634. O acetyl L homoserine hydrogen sulfide S 3 amino 3 carboxypropyltransferase (modelA_rxn00952_c0)
   H2S + O Acetyl L homoserine → Acetate + Homocysteine  (cytosol_0)
   Genes: (fig|484018.6.peg.2183) or (fig|484018.6.peg.1141)

635. 2S alpha leucine 2 3 aminomutase (modelA_rxn00807_c0)
   L Leucine ⇌ L beta Leucine  (cytosol_0)
   Genes: fig|484018.6.peg.1925

636. glycolate NADP oxidoreductase (modelA_rxn00324_c0)
   NADP + Glycolate ⇌ NADPH + Glyoxalate + H  (cytosol_0)
   Genes: (fig|484018.6.peg.240) and (fig|484018.6.peg.240)

637. Glycolate NAD oxidoreductase (modelA_rxn00512_c0)
   NAD + Glycolate ⇌ NADH + Glyoxalate + H  (cytosol_0)
   Genes: ((fig|484018.6.peg.240) and (fig|484018.6.peg.240)) or (fig|484018.6.peg.240)

638. O acetyl L homoserine acetate lyase L homocysteine forming (modelA_rxn06078_c0)
   H2S2O3 + O Acetyl L homoserine + trdrd → Acetate + H + Sulfite + Homocysteine + trdox  (cytosol_0)
   Genes: (fig|484018.6.peg.2183) or (fig|484018.6.peg.1141)

639. NADPH oxidized thioredoxin oxidoreductase (modelA_rxn05289_c0)
   NADPH + H + trdox ⇌ NADP + trdrd  (cytosol_0)
   Genes: fig|484018.6.peg.402

640. 2 Deoxyguanosine 5 triphosphate oxydized thioredoxin 2 oxidoreductase (modelA_rxn05234_c0)
   GTP + trdrd → H2O + dGTP + trdox  (cytosol_0)
   Genes: fig|484018.6.peg.3432

641. dGTP triphosphohydrolase (modelA_rxn01352_c0)
   H2O + dGTP ⇌ Deoxyguanosine + Triphosphate  (cytosol_0)
   Genes: fig|484018.6.peg.1177

642. adenylate kinase Inorganic triphosphate (modelA_rxn10052_c0)
   AMP + Triphosphate ⇌ ADP + PPi  (cytosol_0)
   Genes: fig|484018.6.peg.1082

643. ATP dGDP phosphotransferase (modelA_rxn01353_c0)
   ATP + dGDP ⇌ ADP + dGTP  (cytosol_0)
   Genes: fig|484018.6.peg.3215

644. dGTP cytidine 5 phosphotransferase (modelA_rxn01510_c0)
   dGTP + Cytidine ⇌ CMP + H + dGDP  (cytosol_0)
   Genes: (fig|484018.6.peg.2034) or (fig|484018.6.peg.2583)

645. ATP dGMP phosphotransferase (modelA_rxn01509_c0)
   ATP + H + dGMP ⇌ ADP + dGDP  (cytosol_0)
   Genes: (fig|484018.6.peg.3421) or (fig|484018.6.peg.3421)

646. 2 Deoxyuridine 5 triphosphate oxydized thioredoxin 2 oxidoreductase (modelA_rxn05236_c0)
   UTP + trdrd → H2O + dUTP + trdox  (cytosol_0)
   Genes: fig|484018.6.peg.3432

647. dUTP cytidine 5 phosphotransferase (modelA_rxn01706_c0)
   dUTP + Cytidine ⇌ CMP + H + dUDP  (cytosol_0)
   Genes: (fig|484018.6.peg.2034) or (fig|484018.6.peg.2583)

648. ATP dUDP phosphotransferase (modelA_rxn01678_c0)
   ATP + dUDP ⇌ ADP + dUTP  (cytosol_0)
   Genes: fig|484018.6.peg.3215

649. dUTP nucleotidohydrolase (modelA_rxn01519_c0)
   H2O + dUTP → PPi + 2 H + dUMP  (cytosol_0)
   Genes: (fig|484018.6.peg.1178) or (fig|484018.6.peg.997)

650. ATP deoxyuridine 5 phosphotransferase (modelA_rxn01518_c0)
   ATP + Deoxyuridine ⇌ ADP + H + dUMP  (cytosol_0)
   Genes: fig|484018.6.peg.42

651. dCTP aminohydrolase dUMP forming (modelA_rxn05059_c0)
   2 H2O + dCTP ⇌ PPi + NH3 + H + dUMP  (cytosol_0)
   Genes: fig|484018.6.peg.2022

652. ATP dUMP phosphotransferase (modelA_rxn01517_c0)
   ATP + H + dUMP ⇌ ADP + dUDP  (cytosol_0)
   Genes: fig|484018.6.peg.3421

653. 2 Deoxyuridine 5 monophosphate phosphohydrolase (modelA_rxn01521_c0)
   H2O + dUMP → Phosphate + Deoxyuridine  (cytosol_0)
   Genes: ((fig|484018.6.peg.39) or (fig|484018.6.peg.2680) or (fig|484018.6.peg.40)) or (fig|484018.6.peg.2210)

654. 5 10 Methylenetetrahydrofolate dUMP C methyltransferase (modelA_rxn01520_c0)
   5 10 Methylenetetrahydrofolate + dUMP → dTMP + Dihydrofolate  (cytosol_0)
   Genes: (fig|484018.6.peg.2398) or (fig|484018.6.peg.2799)

655. Thymidylate 5 phosphohydrolase (modelA_rxn01145_c0)
   H2O + dTMP → Phosphate + Thymidine  (cytosol_0)
   Genes: (fig|484018.6.peg.39) or (fig|484018.6.peg.2680) or (fig|484018.6.peg.40)

656. ATP thymidine 5 phosphotransferase (modelA_rxn01143_c0)
   ATP + Thymidine ⇌ ADP + H + dTMP  (cytosol_0)
   Genes: fig|484018.6.peg.42

657. ATP dTMP phosphotransferase (modelA_rxn01513_c0)
   ATP + H + dTMP → ADP + dTDP  (cytosol_0)
   Genes: unknown gene

658. hydrogen peroxide reductase thioredoxin (modelA_rxn09296_c0)
   H2O2 + trdrd → 2 H2O + trdox  (cytosol_0)
   Genes: (fig|484018.6.peg.1064) or (fig|484018.6.peg.518) or (fig|484018.6.peg.1156) or (fig|484018.6.peg.1205) or (fig|484018.6.peg.780)

659. 2 Deoxyadenosine 5 triphosphate oxydized thioredoxin 2 oxidoreductase (modelA_rxn05232_c0)
   ATP + trdrd → H2O + dATP + trdox  (cytosol_0)
   Genes: fig|484018.6.peg.3432

660. Guanylate kinase (modelA_rxn09562_c0)
   H + dATP + GMP ⇌ GDP + dADP  (cytosol_0)
   Genes: fig|484018.6.peg.3421

661. dATP cytidine 5 phosphotransferase (modelA_rxn01128_c0)
   dATP + Cytidine ⇌ CMP + H + dADP  (cytosol_0)
   Genes: (fig|484018.6.peg.2034) or (fig|484018.6.peg.2583)

662. ATP dAMP phosphotransferase (modelA_rxn01127_c0)
   ATP + H + dAMP ⇌ ADP + dADP  (cytosol_0)
   Genes: fig|484018.6.peg.1082

663. ATP dADP phosphotransferase (modelA_rxn00839_c0)
   ATP + dADP ⇌ ADP + dATP  (cytosol_0)
   Genes: fig|484018.6.peg.3215

664. N acetyl D glucosamine 2 epimerase (modelA_rxn00897_c0)
   N Acetyl D glucosamine ⇌ N Acetyl D mannosamine  (cytosol_0)
   Genes: fig|484018.6.peg.1286

665. N 5 Phospho D ribosylanthranilate pyrophosphate phosphoribosyl transferase (modelA_rxn00791_c0)
   Anthranilate + PRPP → PPi + H + N 5 phosphoribosyl anthranilate  (cytosol_0)
   Genes: fig|484018.6.peg.3021

666. N 5 Phospho beta D ribosylanthranilate ketol isomerase (modelA_rxn02508_c0)
   N 5 phosphoribosyl anthranilate ⇌ 1 2 carboxyphenylamino 1 deoxyribulose 5 phosphate  (cytosol_0)
   Genes: fig|484018.6.peg.3019

667. 1 2 Carboxyphenylamino 1 deoxy D ribulose 5 phosphate carboxy lyasecyclizing (modelA_rxn02507_c0)
   H + 1 2 carboxyphenylamino 1 deoxyribulose 5 phosphate → H2O + CO2 + Indoleglycerol phosphate  (cytosol_0)
   Genes: fig|484018.6.peg.3020

668. L serine hydro lyase adding 1 C indol 3 ylglycerol 3 phosphate L tryptophan and glyceraldehyde 3 phosphate forming (modelA_rxn01964_c0)
   L Serine + Indoleglycerol phosphate → H2O + L Tryptophan + Glyceraldehyde3 phosphate  (cytosol_0)
   Genes: (fig|484018.6.peg.3018) and (fig|484018.6.peg.3024)

669. chorismate pyruvate lyase amino accepting anthranilate forming (modelA_rxn00726_c0)
   NH3 + Chorismate → H2O + Pyruvate + H + Anthranilate  (cytosol_0)
   Genes: (fig|484018.6.peg.3022) and (fig|484018.6.peg.3023)

670. chorismate hydroxymutase (modelA_rxn01258_c0)
   Chorismate ⇌ Isochorismate  (cytosol_0)
   Genes: (fig|484018.6.peg.1925) or (fig|484018.6.peg.1925) or (fig|484018.6.peg.1925)

671. Chorismate pyruvatemutase (modelA_rxn01256_c0)
   Chorismate → Prephenate  (cytosol_0)
   Genes: unknown gene

672. chorismate pyruvate lyase 4 hydroxybenzoate forming (modelA_rxn00966_c0)
   Chorismate → Pyruvate + 4 Hydroxybenzoate  (cytosol_0)
   Genes: unknown gene

673. 4 hydroxybenzoate carboxy lyase phenol forming (modelA_rxn00921_c0)
   H + 4 Hydroxybenzoate ⇌ CO2 + Phenol  (cytosol_0)
   Genes: fig|484018.6.peg.1094

674. R03979 (modelA_rxn11584_c0)
   H2O + Aryl dialkyl phosphate ⇌ H + Phenol + Dialkyl phosphate  (cytosol_0)
   Genes: fig|484018.6.peg.761

675. propanoyl CoA phosphate propanoyltransferase (modelA_rxn00670_c0)
   Phosphate + Propionyl CoA ⇌ CoA + Propionyl phosphate  (cytosol_0)
   Genes: fig|484018.6.peg.204

676. ATP propanoate phosphotransferase (modelA_rxn00985_c0)
   ATP + Propionate ⇌ ADP + Propionyl phosphate  (cytosol_0)
   Genes: fig|484018.6.peg.205

677. Acetyl CoA carbon dioxide ligase ADP forming (modelA_rxn06673_c0)
   Acetyl CoA + Carboxybiotin carboxyl carrier protein → Malonyl CoA + Holo carboxylase  (cytosol_0)
   Genes: (fig|484018.6.peg.1839) and (fig|484018.6.peg.1839)

678. 3 oxopropanoate NADP oxidoreductase CoA malonylating (modelA_rxn00532_c0)
   NADP + CoA + 3 Oxopropanoate ⇌ NADPH + H + Malonyl CoA  (cytosol_0)
   Genes: fig|484018.6.peg.1053

679. Acetyl CoA carbon dioxide ligase ADP forming (modelA_rxn00533_c0)
   ATP + Acetyl CoA + H2CO3 ⇌ ADP + Phosphate + H + Malonyl CoA  (cytosol_0)
   Genes: fig|484018.6.peg.1838

680. b ketoacyl synthetase n C14 0 (modelA_rxn05744_c0)
   12 NADPH + Acetyl CoA + 17 H + 6 Malonyl CoA → 5 H2O + 12 NADP + 7 CoA + 6 CO2 + Myristic acid  (cytosol_0)
   Genes: unknown gene

681. b ketoacyl synthetase n C18 1 (modelA_rxn10030_c0)
   15 NADPH + Acetyl CoA + 22 H + 8 Malonyl CoA → 7 H2O + 15 NADP + 9 CoA + 8 CO2 + octadecenoate  (cytosol_0)
   Genes: unknown gene

682. biotin carboxyl carrier protein carbon dioxide ligase ADP forming (modelA_rxn06672_c0)
   ATP + H2CO3 + Holo carboxylase ⇌ ADP + Phosphate + H + Carboxybiotin carboxyl carrier protein  (cytosol_0)
   Genes: (fig|484018.6.peg.1838) and (fig|484018.6.peg.1837) and unknown genes

683. Acetyl CoA maltose O acetyltransferase (modelA_rxn01133_c0)
   Acetyl CoA + Maltose → CoA + Acetyl maltose  (cytosol_0)
   Genes: (fig|484018.6.peg.391) or (fig|484018.6.peg.2333) or (fig|484018.6.peg.1130)

684. acetyl CoA pseudotropine O acetyltransferase (modelA_rxn14287_c0)
   Acetyl CoA + Pseudotropine ⇌ CoA + Acetylpseudotropine  (cytosol_0)
   Genes: fig|484018.6.peg.836

685. 1R 6R 6 hydroxy 2 succinylcyclohexa 2 4 diene 1 carboxylate hydrolyase 2 succinylbenzoate forming (modelA_rxn02832_c0)
   SHCHC → H2O + Succinylbenzoate  (cytosol_0)
   Genes: fig|484018.6.peg.1922

686. O Succinylbenzoate CoA ligase AMP forming (modelA_rxn02831_c0)
   ATP + CoA + Succinylbenzoate → PPi + AMP + H + Succinylbenzoyl CoA  (cytosol_0)
   Genes: fig|484018.6.peg.1921

687. O Succinylbenzoyl CoA 1 4 dihydroxy 2 naphthoate lyase (modelA_rxn02898_c0)
   Succinylbenzoyl CoA → CoA + 1 4 Dihydroxy 2 naphthoate  (cytosol_0)
   Genes: fig|484018.6.peg.1923

688. 4 2 carboxyphenyl 4 oxobutanoyl CoA dehydratase cyclizing (modelA_rxn05024_c0)
   H + Succinylbenzoyl CoA → H2O + 1 4 Dihydroxy 2 naphthoyl CoA  (cytosol_0)
   Genes: fig|484018.6.peg.1923

689. 4 methyl 2 oxopentanoate NAD oxidoreductase CoA mehtylpropanoylating (modelA_rxn01207_c0)
   NAD + CoA + 4MOP → NADH + CO2 + Isovaleryl CoA  (cytosol_0)
   Genes: unknown gene

690. 4 amino 4 deoxychorismate pyruvate lyase (modelA_rxn03841_c0)
   ADC → Pyruvate + H + ABEE  (cytosol_0)
   Genes: fig|484018.6.peg.3135

691. dihydrolipoylprotein NAD oxidoreductase (modelA_rxn06493_c0)
   NAD + Dihydrolipolprotein ⇌ NADH + H + Lipoylprotein  (cytosol_0)
   Genes: (fig|484018.6.peg.1262) or ((fig|484018.6.peg.3293) and (fig|484018.6.peg.397)) or ((fig|484018.6.peg.3293) and unknown genes

692. D erythro 1 Imidazol 4 ylglycerol 3 phosphate hydro lyase (modelA_rxn02473_c0)
   D erythro imidazol glycerol phosphate → H2O + imidazole acetol phosphate  (cytosol_0)
   Genes: fig|484018.6.peg.2028

693. Orotidine 5 phosphate diphosphate phospho alpha D ribosyl transferase (modelA_rxn01362_c0)
   PRPP + Orotate → PPi + H + Orotidylic acid  (cytosol_0)
   Genes: (fig|484018.6.peg.825) or ((fig|484018.6.peg.2702) or (fig|484018.6.peg.1933))

694. orotidine 5 phosphate carboxy lyase UMP forming (modelA_rxn00710_c0)
   H + Orotidylic acid → CO2 + UMP  (cytosol_0)
   Genes: fig|484018.6.peg.2812

695. 5 fluorouridine monophosphate diphosphate phospho alpha D ribosyl transferase (modelA_rxn11759_c0)
   PRPP + 5 FU ⇌ PPi + 5 Fluorouridine monophosphate  (cytosol_0)
   Genes: (fig|484018.6.peg.2702) or (fig|484018.6.peg.1933)

696. ATP 5 fluorouridine 5 phosphotransferase (modelA_rxn11760_c0)
   ATP + 5 Fluorouridine ⇌ ADP + 5 Fluorouridine monophosphate  (cytosol_0)
   Genes: fig|484018.6.peg.2583

697. R05223 (modelA_rxn03538_c0)
   alpha Ribazole + Adenosylcobinamide GDP ⇌ H + GMP + Calomide  (cytosol_0)
   Genes: fig|484018.6.peg.2988